Arginine and proline metabolism in Streptococcus mutans serotype c (strain NN2025)
Subsystem of Path2Models BMID000000141910, a genome-scale metabolic model of Streptococcus mutans serotype c (strain NN2025). It holds 26 reactions and 37 genes.
The model assigns no subsystems; reactions are grouped by the KEGG pathway of their KEGG reaction, so a group may be only a fragment of its pathway. Arrows are two-way because the pipeline did not curate directions.

reaction | equation | compartment | EC | gene rule | PMID
2-(Nomega-L-arginino)succinate arginine-lyase (fumarate-forming) | L-argininium(1+) + fumarate(2-) <=> (N(omega)-L-arginino)succinate(1-) | intracellular | 4.3.2.1 | SmuNN2025_1615 or MetaCyc_GH9C_1675_MONOMER | -
L-Citrulline:L-aspartate ligase (AMP-forming) | H(+) + diphosphate(3-) + AMP + (N(omega)-L-arginino)succinate(1-) <=> L-citrulline zwitterion + ATP + L-aspartate(1-) | intracellular | 6.3.4.5 | SmuNN2025_1616 or MetaCyc_GH9C_1676_MONOMER | -
Carbamoyl-phosphate:L-ornithine carbamoyltransferase | H(+) + L-citrulline zwitterion + phosphate <=> L-ornithinium(1+) + carbamoyl phosphate(2-) | intracellular | 2.1.3.3 | SmuNN2025_1410 or MetaCyc_GH9C_1467_MONOMER | -
N2-Acetyl-L-ornithine:L-glutamate N-acetyltransferase | L-ornithinium(1+) + N-acetyl-L-glutamate(2-) <=> N(2)-acetyl-L-ornithine zwitterion + L-glutamate | intracellular | 2.3.1.35 | SmuNN2025_1327 or MetaCyc_GH9C_1384_MONOMER | -
N2-Acetyl-L-ornithine:2-oxoglutarate aminotransferase | 2-oxoglutarate + N(2)-acetyl-L-ornithine zwitterion <=> 2-acetamido-5-oxopentanoate + L-glutamate | intracellular | 2.6.1.11 | SmuNN2025_1325 or MetaCyc_GH9C_1382_MONOMER | -
N-acetyl-L-glutamate-5-semialdehyde:NADP+ 5-oxidoreductase (phosphrylating) | H(+) + N-acetyl-L-gamma-glutamyl phosphate(3-) + NADPH <=> 2-acetamido-5-oxopentanoate + NADP(+) + phosphate | intracellular | 1.2.1.38 | SmuNN2025_1328 or MetaCyc_GH9C_1385_MONOMER or MetaCyc_GH9C_1690_MONOMER | -
L-Glutamate:NADP+ oxidoreductase (deaminating) | H2O + NADP(+) + L-glutamate <=> H(+) + NH4(+) + 2-oxoglutarate + NADPH | intracellular | 1.4.1.13, 1.4.1.2, 1.4.1.3, 1.4.1.4 | SmuNN2025_1111 or SmuNN2025_1584 or SmuNN2025_1585 or MetaCyc_GH9C_1168_MONOMER or MetaCyc_GH9C_1642_MONOMER or MetaCyc_GH9C_1643_MONOMER | -
L-glutamate:NAD+ oxidoreductase (deaminating) | H2O + NAD(+) + L-glutamate <=> H(+) + NADH(2-) + NH4(+) + 2-oxoglutarate | intracellular | 1.4.1.2, 1.4.1.3, 1.4.1.4 | SmuNN2025_1111 or SmuNN2025_1584 or SmuNN2025_1585 | -
L-Proline:NAD+ 5-oxidoreductase | H(+) + H(+) + NADH(2-) + (S)-1-pyrroline-5-carboxylate <=> L-proline + NAD(+) | intracellular | 1.5.1.2, 1.5.99.8 | SmuNN2025_0183 | -
trans-4-Hydroxy-L-proline:NAD+ 5-oxidoreductase | H(+) + H(+) + NADH(2-) + 1-pyrroline-3-hydroxy-5-carboxylate <=> NAD(+) + trans-4-hydroxy-L-proline zwitterion | intracellular | 1.5.1.12, 1.5.1.2 | SmuNN2025_0183 | -
trans-4-Hydroxy-L-proline:NADP+ 5-oxidoreductase | H(+) + H(+) + NADPH + 1-pyrroline-3-hydroxy-5-carboxylate <=> NADP(+) + trans-4-hydroxy-L-proline zwitterion | intracellular | 1.5.1.12, 1.5.1.2 | SmuNN2025_0183 | -
trans-4-Hydroxy-L-proline:(acceptor) oxidoreductase | H(+) + FADH2 + 1-pyrroline-3-hydroxy-5-carboxylate <=> trans-4-hydroxy-L-proline zwitterion + FAD | intracellular | 1.5.-.-, 1.5.1.12, 1.5.99.8 | SmuNN2025_0183 | -
L-Proline:NADP+ 5-oxidoreductase | 2 H(+) + (S)-1-pyrroline-5-carboxylate + NADPH <=> L-proline + NADP(+) | intracellular | 1.5.1.2 | SmuNN2025_0183 or MetaCyc_GH9C_211_MONOMER | -
L-glutamate-5-semialdehyde:NADP+ 5-oxidoreductase (phosphorylating) | H(+) + L-gamma-glutamyl phosphate(2-) + NADPH <=> L-glutamic 5-semialdehyde zwitterion + NADP(+) + phosphate | intracellular | 1.2.1.41 | SmuNN2025_1516 or MetaCyc_GH9C_1573_MONOMER | -
R03314 | H(+) + H2O + (S)-1-pyrroline-5-carboxylate <=> L-glutamic 5-semialdehyde zwitterion | intracellular | - | - | -
L-proline:(acceptor) oxidoreductase | H(+) + AH2 + (S)-1-pyrroline-5-carboxylate <=> L-proline + an oxidized electron acceptor | intracellular | 1.5.99.8 | SmuNN2025_0183 | -
L-Glutamate:ammonia ligase (ADP-forming) | H(+) + L-glutamine zwitterion + ADP + phosphate <=> NH4(+) + ATP + L-glutamate | intracellular | 6.3.1.2 | SmuNN2025_1586 or MetaCyc_GH9C_1644_MONOMER | -
acetyl-CoA:L-glutamate N-acetyltransferase | H(+) + CoA + N-acetyl-L-glutamate(2-) <=> acetyl-CoA(4-) + L-glutamate | intracellular | 2.1.4.1, 2.3.1.1 | SmuNN2025_1327 or MetaCyc_GH9C_1384_MONOMER | -
ATP:L-glutamate 5-phosphotransferase | ATP + L-glutamate <=> L-gamma-glutamyl phosphate(2-) + ADP | intracellular | 2.7.2.11 | SmuNN2025_1517 or MetaCyc_GH9C_1574_MONOMER | -
L-Glutamine amidohydrolase | H2O + L-glutamine zwitterion <=> NH4(+) + L-glutamate | intracellular | 1.4.1.13, 1.4.7.1, 3.5.1.2, 3.5.1.38, 4.3.3.6, 6.3.5.4, 6.3.5.5 | SmuNN2025_1586 or MetaCyc_GH9C_1212_MONOMER or MetaCyc_GH9C_1213_MONOMER or MetaCyc_GH9C_1642_MONOMER or MetaCyc_GH9C_1643_MONOMER | -
4-Guanidinobutanamide amidohydrolase | H2O + 4-guanidiniumylbutanamide(1+) <=> 4-guanidinobutanoic acid zwitterion + NH4(+) | intracellular | 3.5.1.4 | SmuNN2025_0835 or MetaCyc_GH9C_889_MONOMER or MetaCyc_GH9C_1705_MONOMER | -
Carbon-dioxide:ammonia ligase (ADP-forming,carbamate-phosphorylating) | 3 H(+) + carbamoyl phosphate(2-) + 2 ADP + phosphate <=> CO(2) + NH4(+) + H2O + 2 ATP | intracellular | 6.3.4.16 | MetaCyc_GH9C_1212_MONOMER or MetaCyc_GH9C_1213_MONOMER | -
ATP:carbamate phosphotransferase | 2 H(+) + carbamoyl phosphate(2-) + ADP <=> CO(2) + NH4(+) + ATP | intracellular | 2.7.2.2 | - | -
N2-Acetyl-L-ornithine amidohydrolase | H2O + N(2)-acetyl-L-ornithine zwitterion <=> L-ornithinium(1+) + acetate | intracellular | 3.5.1.14, 3.5.1.16 | SmuNN2025_1327 or MetaCyc_GH9C_197_MONOMER | -
ATP:N-acetyl-L-glutamate 5-phosphotransferase | ATP + N-acetyl-L-glutamate(2-) <=> N-acetyl-L-gamma-glutamyl phosphate(3-) + ADP | intracellular | 2.7.2.8 | SmuNN2025_1326 or MetaCyc_GH9C_1383_MONOMER | -
D-4-Hydroxy-2-oxoglutarate glyoxylate-lyase | pyruvate + glyoxylate <=> D-4-hydroxy-2-oxoglutarate | intracellular | 4.1.1.3, 4.1.2.14, 4.1.3.16 | SmuNN2025_1000 or SmuNN2025_1006 | -